One subsystem of 264.27 (emmamglass/Bacterial_Pathogens_GENRE_Database), a genome-scale metabolic model of Francisella tularensis subsp. novicida: 4 reactions and 3 genes.
The model file names no subsystems; reactions are grouped by the subsystem or pathway that their identifiers have in BiGG, VMH, KEGG or MetaCyc, so a group may be only a fragment of its pathway.
Gene identifiers with a prefix, such as mtun:MTUNDRAET4_3160, appear to be sequence matches in KEGG and can belong to other species.

1. Glycochenodeoxycholate amidohydrolase, EC 3.5.1.24
   Glycochenodeoxycholate + H2O <-> Chenodiol + Glycine  (cytosol)
   Genes: mtun:MTUNDRAET4_3160 or bvs:BARVI_00680 or nsa:Nitsa_1273

2. Glycocholate amidohydrolase, EC 3.5.1.24
   Glycocholate + H2O <-> Cholate + Glycine  (cytosol)
   Genes: mtun:MTUNDRAET4_3160 or bvs:BARVI_00680 or nsa:Nitsa_1273

3. Taurocholate amidohydrolase, EC 3.5.1.24
   Taurocholate + H2O <-> Taurine + Cholate  (cytosol)
   Genes: mtun:MTUNDRAET4_3160 or bvs:BARVI_00680 or nsa:Nitsa_1273

4. chenodeoxycholoyltaurine amidohydrolase, EC 3.5.1.24, 3.5.1.74
   Taurochenodeoxycholate + H2O <-> Taurine + Chenodiol  (cytosol)
   Genes: mtun:MTUNDRAET4_3160 or bvs:BARVI_00680 or nsa:Nitsa_1273

Subsystem: Primary bile acid biosynthesis